# Biosynthesis of secondary metabolites - Escherichia coli LY180 (part 2 of 3)
KEGG pathway ecol01110
Organism: Escherichia coli LY180 (Prokaryotes > Bacteria > Enterobacteria > Escherichia)
Projected from a reference pathway through KEGG orthologs, so not all of it need apply to this organism.

## Threonine biosynthesis, aspartate => homoserine => threonine (module M00018, complete in this genome)
Step 3: L-Aspartate 4-semialdehyde <=> L-Homoserine. L-Homoserine + NAD+ <=> L-Aspartate 4-semialdehyde + NADH + H+ (R01773, EC 1.1.1.3). Catalysed by bifunctional aspartokinase / homoserine dehydrogenase 1: thrA; bifunctional aspartokinase / homoserine dehydrogenase 2: metL. Alternatively: L-Homoserine + NADP+ <=> L-Aspartate 4-semialdehyde + NADPH + H+ (R01775, EC 1.1.1.3). Catalysed by bifunctional aspartokinase / homoserine dehydrogenase 1: thrA; bifunctional aspartokinase / homoserine dehydrogenase 2: metL.
Step 4: L-Homoserine <=> O-Phospho-L-homoserine. ATP + L-Homoserine <=> ADP + O-Phospho-L-homoserine (R01771, EC 2.7.1.39). Catalysed by homoserine kinase: LY180_00015.
Step 5: O-Phospho-L-homoserine <=> L-Threonine. O-Phospho-L-homoserine + H2O <=> L-Threonine + Orthophosphate (R01466, EC 4.2.3.1). Catalysed by threonine synthase: LY180_00020.

## Pantothenate biosynthesis, valine/L-aspartate => pantothenate (module M00119, complete in this genome)
Step 1: L-Valine <=> 3-Methyl-2-oxobutanoic acid. Reaction R01214 (LY180_19525), as in step 5 of module M00019.
Step 2: 3-Methyl-2-oxobutanoic acid <=> 2-Dehydropantoate. 5,10-Methylenetetrahydrofolate + 3-Methyl-2-oxobutanoic acid + H2O <=> Tetrahydrofolate + 2-Dehydropantoate (R01226, EC 2.1.2.11). Catalysed by 3-methyl-2-oxobutanoate hydroxymethyltransferase: panB (LY180_00650).
Step 3: 2-Dehydropantoate <=> (R)-Pantoate. (R)-Pantoate + NADP+ <=> 2-Dehydropantoate + NADPH + H+ (R02472, EC 1.1.1.169). Catalysed by 2-dehydropantoate 2-reductase: LY180_02455.
Step 4: New starting compound: L-Aspartate <=> beta-Alanine. L-Aspartate <=> beta-Alanine + CO2 (R00489, EC 4.1.1.11, 4.1.1.15). Catalysed by aspartate 1-decarboxylase: LY180_00635; glutamate decarboxylase: LY180_07735, LY180_18030.
Step 5: (R)-Pantoate + beta-Alanine <=> Pantothenate. ATP + (R)-Pantoate + beta-Alanine <=> AMP + Diphosphate + Pantothenate (R02473, EC 6.3.2.1). Catalysed by pantoate--beta-alanine ligase: panC (LY180_00645).

## Leucine biosynthesis, 2-oxoisovalerate => 2-oxoisocaproate (module M00432, complete in this genome)
Step 1: 3-Methyl-2-oxobutanoic acid + Acetyl-CoA <=> alpha-Isopropylmalate. alpha-Isopropylmalate + CoA <=> Acetyl-CoA + 3-Methyl-2-oxobutanoic acid + H2O (R01213, EC 2.3.3.13). Catalysed by 2-isopropylmalate synthase: LY180_00370.
Step 2: alpha-Isopropylmalate <=> (2R,3S)-3-Isopropylmalate. alpha-Isopropylmalate <=> 2-Isopropylmaleate + H2O (R03968, EC 4.2.1.33). Catalysed by 3-isopropylmalate/(R)-2-methylmalate dehydratase large subunit: LY180_00360; 3-isopropylmalate/(R)-2-methylmalate dehydratase small subunit: leuD (LY180_00355). Then: (2R,3S)-3-Isopropylmalate <=> 2-Isopropylmaleate + H2O (R04001, EC 4.2.1.33). Catalysed by 3-isopropylmalate/(R)-2-methylmalate dehydratase large subunit: LY180_00360; 3-isopropylmalate/(R)-2-methylmalate dehydratase small subunit: leuD.
Step 3: (2R,3S)-3-Isopropylmalate => 4-Methyl-2-oxopentanoate. (2R,3S)-3-Isopropylmalate + NAD+ <=> (2S)-2-Isopropyl-3-oxosuccinate + NADH + H+ (R04426, EC 1.1.1.85). Catalysed by 3-isopropylmalate dehydrogenase: LY180_00365. Then: 4-Methyl-2-oxopentanoate + CO2 <=> (2S)-2-Isopropyl-3-oxosuccinate (R01652). Non-enzymatic.

## Phenylalanine biosynthesis, chorismate => phenylpyruvate => phenylalanine (module M00024, complete in this genome)
Step 1: Chorismate <=> Prephenate (R01715, EC 5.4.99.5). Catalysed by chorismate mutase / prephenate dehydratase: pheA (LY180_13325); chorismate mutase / prephenate dehydrogenase: tyrA (LY180_13330).
Step 2: Prephenate <=> Phenylpyruvate. Prephenate <=> Phenylpyruvate + H2O + CO2 (R01373, EC 4.2.1.51). Catalysed by chorismate mutase / prephenate dehydratase: pheA.
Step 3: Phenylpyruvate <=> L-Phenylalanine. L-Phenylalanine + 2-Oxoglutarate <=> Phenylpyruvate + L-Glutamate (R00694, EC 2.6.1.1, 2.6.1.57, 2.6.1.9). Catalysed by aspartate aminotransferase: LY180_04875; histidinol-phosphate aminotransferase: LY180_10400; aromatic-amino-acid transaminase: LY180_21295.

## C10-C20 isoprenoid biosynthesis, bacteria (module M00364, complete in this genome)
Step 1: Dimethylallyl diphosphate + Isopentenyl diphosphate <=> Geranyl diphosphate. Dimethylallyl diphosphate + Isopentenyl diphosphate <=> Diphosphate + Geranyl diphosphate (R01658, EC 2.5.1.1). Catalysed by farnesyl diphosphate synthase: LY180_02435.
Step 2: Geranyl diphosphate + Isopentenyl diphosphate <=> trans,trans-Farnesyl diphosphate. Geranyl diphosphate + Isopentenyl diphosphate <=> Diphosphate + trans,trans-Farnesyl diphosphate (R02003, EC 2.5.1.10). Catalysed by farnesyl diphosphate synthase: LY180_02435.
Step 3: trans,trans-Farnesyl diphosphate + Isopentenyl diphosphate <=> Geranylgeranyl diphosphate. Reaction R02061. No gene is listed for this step.

## Lysine biosynthesis, DAP aminotransferase pathway, aspartate => lysine (module M00527, partly present)
Step 1: L-Aspartate <=> 4-Phospho-L-aspartate. Reaction R00480 (LY180_21125, thrA, metL), as in step 1 of module M00018.
Step 2: 4-Phospho-L-aspartate <=> L-Aspartate 4-semialdehyde. Reaction R02291 (LY180_17620), as in step 2 of module M00018.
Step 3: L-Aspartate 4-semialdehyde <=> (2S,4S)-4-Hydroxy-2,3,4,5-tetrahydrodipicolinate. L-Aspartate 4-semialdehyde + Pyruvate <=> (2S,4S)-4-Hydroxy-2,3,4,5-tetrahydrodipicolinate + H2O (R10147, EC 4.3.3.7). Catalysed by 4-hydroxy-tetrahydrodipicolinate synthase: LY180_12710.
Step 4: (2S,4S)-4-Hydroxy-2,3,4,5-tetrahydrodipicolinate <=> 2,3,4,5-Tetrahydrodipicolinate. 2,3,4,5-Tetrahydrodipicolinate + NAD+ + H2O <=> (2S,4S)-4-Hydroxy-2,3,4,5-tetrahydrodipicolinate + NADH + H+ (R04198, EC 1.17.1.8). Catalysed by 4-hydroxy-tetrahydrodipicolinate reductase: LY180_00155. Alternatively: 2,3,4,5-Tetrahydrodipicolinate + NADP+ + H2O <=> (2S,4S)-4-Hydroxy-2,3,4,5-tetrahydrodipicolinate + NADPH + H+ (R04199, EC 1.17.1.8). Catalysed by 4-hydroxy-tetrahydrodipicolinate reductase: LY180_00155.
Step 5: 2,3,4,5-Tetrahydrodipicolinate <=> LL-2,6-Diaminoheptanedioate. Reaction R07613. No gene is listed for this step.
Step 6: LL-2,6-Diaminoheptanedioate <=> meso-2,6-Diaminoheptanedioate (R02735, EC 5.1.1.7). Catalysed by diaminopimelate epimerase: dapF (LY180_19725).
Step 7: meso-2,6-Diaminoheptanedioate <=> L-Lysine. meso-2,6-Diaminoheptanedioate <=> L-Lysine + CO2 (R00451, EC 4.1.1.20). Catalysed by diaminopimelate decarboxylase: LY180_14570.

## Ornithine-ammonia cycle (module M00978, partly present)
Step 1: Ammonia <=> L-Glutamine. ATP + L-Glutamate + Ammonia <=> ADP + Orthophosphate + L-Glutamine (R00253, EC 6.3.1.2). Catalysed by glutamine synthetase: glnA (LY180_20055).
Step 2: L-Glutamine <=> Carbamoyl phosphate. 2 ATP + L-Glutamine + HCO3- + H2O <=> 2 ADP + Orthophosphate + L-Glutamate + Carbamoyl phosphate (R00575, EC 6.3.5.5). Catalysed by carbamoyl-phosphate synthase large subunit: carB (LY180_00170); carbamoyl-phosphate synthase small subunit: LY180_00165.
Step 3: Carbamoyl phosphate <=> L-Citrulline. Carbamoyl phosphate + L-Ornithine <=> Orthophosphate + L-Citrulline (R01398, EC 2.1.3.3). Catalysed by ornithine carbamoyltransferase: LY180_22335.
Step 4: L-Citrulline <=> N-(L-Arginino)succinate. ATP + L-Citrulline + L-Aspartate <=> AMP + Diphosphate + N-(L-Arginino)succinate (R01954, EC 6.3.4.5). Catalysed by argininosuccinate synthase: LY180_16385.
Step 5: N-(L-Arginino)succinate <=> L-Arginine. N-(L-Arginino)succinate <=> Fumarate + L-Arginine (R01086, EC 4.3.2.1). Catalysed by argininosuccinate lyase: LY180_20780.
Step 6: L-Arginine <=> CO2 + Ammonia. Reaction R13308. No gene is listed for this step.

## Trehalose biosynthesis, D-glucose-1P => trehalose (module M00565, partly present)
Step 1: D-Glucose 1-phosphate <=> ADP-glucose. ATP + D-Glucose 1-phosphate <=> Diphosphate + ADP-glucose (R00948, EC 2.7.7.27). Catalysed by glucose-1-phosphate adenylyltransferase: glgC (LY180_17605).
Step 2: ADP-glucose <=> Amylose. ADP-glucose + Amylose <=> ADP + Amylose (R02421, EC 2.4.1.21). Catalysed by starch synthase: glgA (LY180_17600).
Step 3: Amylose <=> Starch (R02110, EC 2.4.1.18). Catalysed by 1,4-alpha-glucan branching enzyme: LY180_17615.
Step 4: Starch <=> Maltodextrin. Reaction R11261. No gene is listed for this step.
Step 5: Maltodextrin <=> 1-alpha-D-[(1->4)-alpha-D-Glucosyl](n-1)-alpha-D-glucopyranoside. Reaction R01824. No gene is listed for this step.
Step 6: 1-alpha-D-[(1->4)-alpha-D-Glucosyl](n-1)-alpha-D-glucopyranoside <=> alpha,alpha-Trehalose. Reaction R11256. No gene is listed for this step.

## dTDP-L-Rha biosynthesis, Glc-1P => dTDP-L-Rha (module M00793, partly present)
Step 1: D-Glucose 1-phosphate <=> dTDP-glucose. dTTP + D-Glucose 1-phosphate <=> Diphosphate + dTDP-glucose (R02328, EC 2.7.7.24). Catalysed by glucose-1-phosphate thymidylyltransferase: LY180_19620.
Step 2: dTDP-glucose <=> dTDP-4-oxo-6-deoxy-D-glucose. dTDP-glucose <=> dTDP-4-oxo-6-deoxy-D-glucose + H2O (R06513, EC 4.2.1.46). Catalysed by dTDP-glucose 4,6-dehydratase: LY180_19615.
Step 3: dTDP-4-oxo-6-deoxy-D-glucose <=> dTDP-4-dehydro-beta-L-rhamnose. Reaction R06514. No gene is listed for this step.
Step 4: dTDP-4-dehydro-beta-L-rhamnose <=> dTDP-L-rhamnose. Reaction R02777. No gene is listed for this step.

## Further reactions
3-Oxo-OPC8-CoA <=> OPC6-CoA. OPC6-CoA + Acetyl-CoA <=> CoA + 3-Oxo-OPC8-CoA (R07891, EC 2.3.1.16). Catalysed by acetyl-CoA acyltransferase: fadI (LY180_12125), fadA (LY180_19915).
3-Oxo-OPC6-CoA <=> OPC4-CoA. OPC4-CoA + Acetyl-CoA <=> CoA + 3-Oxo-OPC6-CoA (R07895, EC 2.3.1.16). Catalysed by acetyl-CoA acyltransferase: fadI, fadA.
3-Oxo-OPC4-CoA <=> (+)-7-Isojasmonic acid CoA. (+)-7-Isojasmonic acid CoA + Acetyl-CoA <=> CoA + 3-Oxo-OPC4-CoA (R07899, EC 2.3.1.16). Catalysed by acetyl-CoA acyltransferase: fadI, fadA.
Acetyl-CoA <=> Acetoacetyl-CoA. 2 Acetyl-CoA <=> CoA + Acetoacetyl-CoA (R00238, EC 2.3.1.16, 2.3.1.9). Catalysed by acetyl-CoA C-acetyltransferase: LY180_14600; acetyl-CoA acyltransferase: fadI, fadA.
trans-Anhydromevalonate 5-phosphate <=> Isopentenyl phosphate. trans-Anhydromevalonate 5-phosphate <=> Isopentenyl phosphate + CO2 (R12895, EC 4.1.1.126). Catalysed by flavin prenyltransferase: LY180_11975, LY180_13915.
2-Phosphoglycolate <=> Glycolate. 2-Phosphoglycolate + H2O <=> Glycolate + Orthophosphate (R01334, EC 3.1.3.18). Catalysed by phosphoglycolate phosphatase: LY180_17355.
Glycolate + Oxygen <=> Glyoxylate + Hydrogen peroxide (R00475, EC 1.1.3.15). Catalysed by glycolate dehydrogenase FAD-linked subunit: LY180_15395; glycolate dehydrogenase FAD-binding subunit: glcE (LY180_15390); glycolate dehydrogenase iron-sulfur subunit: glcF (LY180_15385).
Hydrogen peroxide <=> Oxygen. 2 Hydrogen peroxide <=> Oxygen + 2 H2O (R00009, EC 1.11.1.6). Catalysed by catalase: katE (LY180_09015).
Glycine <=> L-Serine. 5,10-Methylenetetrahydrofolate + Glycine + H2O <=> Tetrahydrofolate + L-Serine (R00945, EC 2.1.2.1). Catalysed by glycine hydroxymethyltransferase: glyA (LY180_13085).
Glycine <=> Ammonia. Glycine + Tetrahydrofolate + NAD+ <=> 5,10-Methylenetetrahydrofolate + Ammonia + CO2 + NADH + H+ (R01221, EC 1.4.1.27). Catalysed by glycine cleavage system P protein (glycine dehydrogenase): LY180_14945; dihydrolipoyl dehydrogenase: LY180_00560; glycine cleavage system T protein (aminomethyltransferase): gcvT (LY180_14955); glycine cleavage system H protein: LY180_14950.
D-Fructose 6-phosphate <=> D-Mannose 6-phosphate. D-Mannose 6-phosphate <=> D-Fructose 6-phosphate (R00772, EC 5.3.1.8). Catalysed by mannose-6-phosphate isomerase: LY180_08410.
D-Mannose 6-phosphate <=> D-Mannose 1-phosphate (R01818, EC 5.4.2.8). Catalysed by phosphomannomutase: LY180_10445, LY180_10520.
D-Mannose 1-phosphate <=> GDP-mannose. GTP + D-Mannose 1-phosphate <=> Diphosphate + GDP-mannose (R00885, EC 2.7.7.13). Catalysed by mannose-1-phosphate guanylyltransferase: cpsB (LY180_10450), cpsB (LY180_10530).
Anthraniloyl-CoA <=> 2-Methylquinolin-4-ol. Anthraniloyl-CoA + 2 Malonyl-CoA <=> 2-Methylquinolin-4-ol + 3 CO2 + 3 CoA (R12049, EC 2.3.1.-). Catalysed by acyl carrier protein: acpP (LY180_05675), LY180_15415.
Indoleglycerol phosphate <=> Indole. Indoleglycerol phosphate <=> Indole + D-Glyceraldehyde 3-phosphate (R02340, EC 4.2.1.20). Catalysed by tryptophan synthase alpha chain: LY180_06405; tryptophan synthase beta chain: LY180_06410.
L-Methionine <=> S-Adenosyl-L-methionine. Orthophosphate + Diphosphate + S-Adenosyl-L-methionine <=> ATP + L-Methionine + H2O (R00177, EC 2.5.1.6). Catalysed by S-adenosylmethionine synthetase: LY180_15165.
L-Serine <=> O-Acetyl-L-serine. L-Serine + Acetyl-CoA <=> O-Acetyl-L-serine + CoA (R00586, EC 2.3.1.30). Catalysed by serine O-acetyltransferase: cysE (LY180_18585).
Prephenate <=> L-Arogenate. Oxaloacetate + L-Arogenate <=> L-Aspartate + Prephenate (R01731, EC 2.6.1.57). Catalysed by aromatic-amino-acid transaminase: LY180_21295.
L-Arogenate <=> L-Phenylalanine. L-Arogenate <=> L-Phenylalanine + H2O + CO2 (R00691, EC 4.2.1.51). Catalysed by chorismate mutase / prephenate dehydratase: pheA.
L-Lysine <=> Cadaverine. L-Lysine <=> Cadaverine + CO2 (R00462, EC 4.1.1.18). Catalysed by lysine decarboxylase: LY180_00900, LY180_21700.
L-Glutamate + L-Cysteine => gamma-L-Glutamyl-L-cysteine. ATP + L-Glutamate + L-Cysteine <=> ADP + Orthophosphate + gamma-L-Glutamyl-L-cysteine (R00894, EC 6.3.2.2). Catalysed by glutamate---cysteine ligase: LY180_13620.
trans,trans-Farnesyl diphosphate <=> di-trans,poly-cis-Undecaprenyl diphosphate. trans,trans-Farnesyl diphosphate + 8 Isopentenyl diphosphate <=> di-trans,poly-cis-Undecaprenyl diphosphate + 8 Diphosphate (R06447, EC 2.5.1.31). Catalysed by undecaprenyl diphosphate synthase: LY180_00840.
trans,trans-Farnesyl diphosphate <=> all-trans-Octaprenyl diphosphate. trans,trans-Farnesyl diphosphate + 5 Isopentenyl diphosphate <=> all-trans-Octaprenyl diphosphate + 5 Diphosphate (R09248, EC 2.5.1.90). Catalysed by octaprenyl-diphosphate synthase: LY180_16460.
Acyl-carrier protein + Malonyl-CoA <=> Malonyl-[acyl-carrier protein]. Malonyl-CoA + Acyl-carrier protein <=> CoA + Malonyl-[acyl-carrier protein] (R01626, EC 2.3.1.39). Catalysed by [acyl-carrier-protein] S-malonyltransferase: LY180_05665.
Acetyl-CoA <=> Malonyl-CoA. ATP + Acetyl-CoA + HCO3- <=> ADP + Orthophosphate + Malonyl-CoA (R00742, EC 6.4.1.2). Catalysed by acetyl-CoA carboxylase, biotin carboxylase subunit: LY180_16770; acetyl-CoA carboxylase carboxyl transferase subunit alpha: LY180_00895; acetyl-CoA carboxylase carboxyl transferase subunit beta: LY180_12000; acetyl-CoA carboxylase biotin carboxyl carrier protein: LY180_16765.
Acetate <=> Acetyl-CoA. ATP + Acetate + CoA <=> AMP + Diphosphate + Acetyl-CoA (R00235, EC 6.2.1.1). Catalysed by acetyl-CoA synthetase: LY180_21370.
Propanoyl-CoA + Acetyl-CoA <=> 2-Methylacetoacetyl-CoA. Propanoyl-CoA + Acetyl-CoA <=> CoA + 2-Methylacetoacetyl-CoA (R00927, EC 2.3.1.16). Catalysed by acetyl-CoA acyltransferase: fadI, fadA.
cis-beta-D-Glucosyl-2-hydroxycinnamate <=> cis-2-Hydroxycinnamate. cis-beta-D-Glucosyl-2-hydroxycinnamate + H2O <=> cis-2-Hydroxycinnamate + D-Glucose (R04998, EC 3.2.1.21). Catalysed by beta-glucosidase: LY180_11150.
Acetaldehyde <=> Acetate. Acetaldehyde + NADP+ + H2O <=> Acetate + NADPH + H+ (R00711, EC 1.2.1.-). Catalysed by aldehyde dehydrogenase: LY180_18460.
Malonyl-CoA <=> Dodecanoyl-[acyl-carrier protein]. Malonyl-CoA + Acetyl-CoA <=> Dodecanoyl-[acyl-carrier protein] (R11671). Catalysed by 3-oxoacyl-[acyl-carrier protein] reductase: fabG (LY180_05670); enoyl-[acyl-carrier protein] reductase I: LY180_06560; [acyl-carrier-protein] S-malonyltransferase: LY180_05665.
L-Aspartate <=> Oxaloacetate. L-Aspartate + 2-Oxoglutarate <=> Oxaloacetate + L-Glutamate (R00355, EC 2.6.1.1). Catalysed by aspartate aminotransferase: LY180_04875.
Oxaloacetate <=> Phosphoenolpyruvate. ATP + Oxaloacetate <=> ADP + Phosphoenolpyruvate + CO2 (R00341, EC 4.1.1.49). Catalysed by phosphoenolpyruvate carboxykinase (ATP): LY180_17445.
Phosphoenolpyruvate + Glycerone <=> Pyruvate + Glycerone phosphate (R01012, EC 2.7.1.121). Catalysed by phosphoenolpyruvate---glycerone phosphotransferase subunit DhaK: LY180_06095.
Pyruvate <=> Phosphoenolpyruvate. ATP + Pyruvate + H2O <=> AMP + Phosphoenolpyruvate + Orthophosphate (R00199, EC 2.7.9.2). Catalysed by pyruvate, water dikinase: LY180_08865.
Pyruvate <=> Phosphoenolpyruvate. ATP + Pyruvate <=> ADP + Phosphoenolpyruvate (R00200, EC 2.7.1.40). Catalysed by pyruvate kinase: LY180_08735, LY180_09650.
Pyruvate <=> Acetyl-CoA. Pyruvate + CoA + NAD+ <=> Acetyl-CoA + CO2 + NADH + H+ (R00209, EC 1.2.1.104). Catalysed by pyruvate dehydrogenase E1 component: aceE (LY180_00550); dihydrolipoyl dehydrogenase: LY180_00560; pyruvate dehydrogenase E2 component (dihydrolipoyllysine-residue acetyltransferase): aceF (LY180_00555).
Pyruvate <=> Acetyl-CoA. 2 Reduced ferredoxin + Acetyl-CoA + CO2 + 2 H+ <=> 2 Oxidized ferredoxin + Pyruvate + CoA (R01196, EC 1.2.7.1). Catalysed by pyruvate-ferredoxin/flavodoxin oxidoreductase: LY180_07185.
4-Coumarate <=> 4-Hydroxystyrene. 4-Coumarate <=> 4-Hydroxystyrene + CO2 (R02952, EC 4.1.1.102). Catalysed by flavin prenyltransferase: LY180_11975, LY180_13915.
Sinapyl alcohol <=> Syringyl lignin (R03919, EC 1.11.1.21). Catalysed by catalase-peroxidase: LY180_20690.
Dopamine <=> 3,4-Dihydroxyphenylacetaldehyde. Dopamine + H2O + Oxygen <=> 3,4-Dihydroxyphenylacetaldehyde + Ammonia + Hydrogen peroxide (R04300, EC 1.4.3.21). Catalysed by primary-amine oxidase: tynA (LY180_07250).
L-Tyrosine <=> 3-(4-Hydroxyphenyl)pyruvate. L-Tyrosine + 2-Oxoglutarate <=> 3-(4-Hydroxyphenyl)pyruvate + L-Glutamate (R00734, EC 2.6.1.1, 2.6.1.57, 2.6.1.9). Catalysed by aspartate aminotransferase: LY180_04875; histidinol-phosphate aminotransferase: LY180_10400; aromatic-amino-acid transaminase: LY180_21295.
Coniferyl alcohol <=> Guaiacyl lignin (R02596, EC 1.11.1.21). Catalysed by catalase-peroxidase: LY180_20690.
4-Coumaryl alcohol <=> p-Hydroxyphenyl lignin (R04007, EC 1.11.1.21). Catalysed by catalase-peroxidase: LY180_20690.
Dimethylallyl diphosphate <=> tRNA containing 6-isopentenyladenosine. Dimethylallyl diphosphate + tRNA adenine <=> Diphosphate + tRNA containing 6-isopentenyladenosine (R01122, EC 2.5.1.75). Catalysed by tRNA dimethylallyltransferase: miaA (LY180_21915).
Dimethylallyl diphosphate <=> 1-Hydroxy-2-methyl-2-butenyl 4-diphosphate. Dimethylallyl diphosphate + 2 Oxidized ferredoxin + H2O <=> 1-Hydroxy-2-methyl-2-butenyl 4-diphosphate + 2 Reduced ferredoxin + 2 H+ (R08210, EC 1.17.7.4). Catalysed by 4-hydroxy-3-methylbut-2-en-1-yl diphosphate reductase: ispH.
Menaquinone <=> Menaquinol. Menaquinone + H+ + NADH <=> Menaquinol + NAD+ (R02964, EC 1.6.5.2). Catalysed by NAD(P)H dehydrogenase (quinone): LY180_05260; NAD(P)H dehydrogenase (quinone): LY180_22130.
Isochorismate <=> (2S,3S)-2,3-Dihydro-2,3-dihydroxybenzoate. Isochorismate + H2O <=> (2S,3S)-2,3-Dihydro-2,3-dihydroxybenzoate + Pyruvate (R03037, EC 3.3.2.1). Catalysed by bifunctional isochorismate lyase / aryl carrier protein: LY180_03225.
(2S,3S)-2,3-Dihydro-2,3-dihydroxybenzoate <=> 2,3-Dihydroxybenzoate. (2S,3S)-2,3-Dihydro-2,3-dihydroxybenzoate + NAD+ <=> 2,3-Dihydroxybenzoate + NADH + H+ (R01505, EC 1.3.1.28). Catalysed by 2,3-dihydro-2,3-dihydroxybenzoate dehydrogenase: LY180_03230.
2,3-Dihydroxybenzoate <=> Enterochelin. 6 ATP + 3 2,3-Dihydroxybenzoate + 3 L-Serine <=> Enterochelin + 6 AMP + 6 Diphosphate (R07644, EC 6.3.2.14). Catalysed by bifunctional isochorismate lyase / aryl carrier protein: LY180_03225; enterobactin synthetase component D / holo-[acyl-carrier protein] synthase: LY180_03155; 2,3-dihydroxybenzoate---[aryl-carrier protein] ligase: entE (LY180_03220); L-serine---[L-seryl-carrier protein] ligase: entF (LY180_03180).
Phylloquinol <=> Phylloquinone. Phylloquinone + NADH + H+ <=> Phylloquinol + NAD+ (R03816, EC 1.6.5.2). Catalysed by NAD(P)H dehydrogenase (quinone): LY180_05260; NAD(P)H dehydrogenase (quinone): LY180_22130.
L-Valine <=> 3-Methyl-2-oxobutanoic acid. L-Valine + Pyruvate <=> 3-Methyl-2-oxobutanoic acid + L-Alanine (R01215, EC 2.6.1.66). Catalysed by valine--pyruvate aminotransferase: avtA (LY180_18365); alanine-synthesizing transaminase: LY180_11865.
2-Oxoglutarate <=> Succinyl-CoA. 2-Oxoglutarate + CoA + NAD+ <=> Succinyl-CoA + CO2 + NADH + H+ (R08549, EC 1.2.1.105). Catalysed by 2-oxoglutarate dehydrogenase E1 component: LY180_03830; dihydrolipoyl dehydrogenase: LY180_00560; 2-oxoglutarate dehydrogenase E2 component (dihydrolipoamide succinyltransferase): LY180_03835.
L-Glutamate <=> 2-Oxoglutarate. 2 L-Glutamate + NADP+ <=> L-Glutamine + 2-Oxoglutarate + NADPH + H+ (R00114, EC 1.4.1.13). Catalysed by glutamate synthase (NADPH) large chain: gltB (LY180_16590); glutamate synthase (NADPH) small chain: LY180_16595.
L-Glutamate <=> L-Glutamyl 5-phosphate. ATP + L-Glutamate <=> ADP + L-Glutamyl 5-phosphate (R00239, EC 2.7.2.11). Catalysed by glutamate 5-kinase: LY180_01775.
L-Glutamate <=> N-Acetyl-L-glutamate. Acetyl-CoA + L-Glutamate <=> CoA + N-Acetyl-L-glutamate (R00259, EC 2.3.1.1). Catalysed by amino-acid N-acetyltransferase: LY180_14470.
N-Acetyl-L-glutamate <=> N-Acetyl-L-glutamate 5-phosphate. ATP + N-Acetyl-L-glutamate <=> ADP + N-Acetyl-L-glutamate 5-phosphate (R02649, EC 2.7.2.8). Catalysed by acetylglutamate kinase: LY180_20775.
Uroporphyrinogen I <=> Coproporphyrinogen I. Uroporphyrinogen I <=> Coproporphyrinogen I + 4 CO2 (R04972, EC 4.1.1.37). Catalysed by uroporphyrinogen decarboxylase: hemE.
Heme <=> Heme O. Heme + H2O + trans,trans-Farnesyl diphosphate <=> Heme O + Diphosphate (R07411, EC 2.5.1.141). Catalysed by heme o synthase: LY180_02480.
3-Phospho-D-glycerate <=> 3-Phospho-D-glyceroyl phosphate. ATP + 3-Phospho-D-glycerate <=> ADP + 3-Phospho-D-glyceroyl phosphate (R01512, EC 2.7.2.3). Catalysed by phosphoglycerate kinase: LY180_15060.
3-Phospho-D-glycerate <=> 3-Phosphonooxypyruvate. 3-Phospho-D-glycerate + NAD+ <=> 3-Phosphonooxypyruvate + NADH + H+ (R01513, EC 1.1.1.95). Catalysed by D-3-phosphoglycerate dehydrogenase / 2-oxoglutarate reductase: LY180_14990.
L-Serine <=> Pyruvate. L-Serine <=> Pyruvate + Ammonia (R00220, EC 4.3.1.17, 4.3.1.19). Catalysed by L-serine dehydratase: LY180_09445, LY180_14215, LY180_16075; threonine dehydratase: LY180_16100, LY180_19535.
L-Serine <=> O-Phospho-L-serine. O-Phospho-L-serine + H2O <=> L-Serine + Orthophosphate (R00582, EC 3.1.3.3). Catalysed by phosphoserine phosphatase: serB (LY180_23030).
O-Phospho-L-serine <=> 3-Phosphonooxypyruvate. O-Phospho-L-serine + 2-Oxoglutarate <=> 3-Phosphonooxypyruvate + L-Glutamate (R04173, EC 2.6.1.52). Catalysed by phosphoserine aminotransferase: LY180_04765.
L-Cystathionine <=> L-Homocysteine. L-Cystathionine + H2O <=> L-Homocysteine + Ammonia + Pyruvate (R01286, EC 4.4.1.13). Catalysed by cysteine-S-conjugate beta-lyase: LY180_15560; cysteine-S-conjugate beta-lyase: LY180_08460.
L-Homocysteine <=> L-Methionine. 5-Methyltetrahydrofolate + L-Homocysteine <=> Tetrahydrofolate + L-Methionine (R00946, EC 2.1.1.13). Catalysed by 5-methyltetrahydrofolate--homocysteine methyltransferase: metH (LY180_21085).
2-(2'-Methylthio)ethylmalic acid <=> 3-(2'-Methylthio)ethylmalic acid (R08620, EC 4.2.1.170). Catalysed by 3-isopropylmalate/(R)-2-methylmalate dehydratase large subunit: LY180_00360.
2-Oxo-5-methylthiopentanoic acid <=> Homomethionine. 2-Oxo-5-methylthiopentanoic acid + L-Amino acid <=> Homomethionine + 2-Oxo acid (R08622, EC 2.6.1.-). Catalysed by branched-chain amino acid aminotransferase: LY180_19525.
L-Homocysteine <=> L-Methionine. 5-Methyltetrahydropteroyltri-L-glutamate + L-Homocysteine <=> Tetrahydropteroyltri-L-glutamate + L-Methionine (R04405, EC 2.1.1.14). Catalysed by 5-methyltetrahydropteroyltriglutamate--homocysteine methyltransferase: LY180_19845.
D-Glycerate <=> 2-Phospho-D-glycerate. D-Glycerate + ATP <=> 2-Phospho-D-glycerate + ADP (R08572, EC 2.7.1.165). Catalysed by glycerate 2-kinase: LY180_02900, LY180_16135.
2-Phospho-D-glycerate <=> Phosphoenolpyruvate. 2-Phospho-D-glycerate <=> Phosphoenolpyruvate + H2O (R00658, EC 4.2.1.11). Catalysed by enolase 1/2/3: eno (LY180_14120).
2-Phospho-D-glycerate <=> 3-Phospho-D-glycerate (R01518, EC 5.4.2.11, 5.4.2.12). Catalysed by 2,3-bisphosphoglycerate-dependent phosphoglycerate mutase: gpmA (LY180_03980); 2,3-bisphosphoglycerate-independent phosphoglycerate mutase: LY180_18610; 2,3-bisphosphoglycerate-dependent phosphoglycerate mutase: LY180_23065.
Ammonia <=> Carbamoyl phosphate. ATP + Ammonia + HCO3- <=> ADP + Carbamoyl phosphate + H2O (R00150, EC 2.7.2.2). Catalysed by carbamate kinase: LY180_01990, LY180_02935, LY180_14790.
Ammonia <=> L-Glutamine. L-Glutamine + H2O <=> L-Glutamate + Ammonia (R00256, EC 3.5.1.2, 6.3.5.5). Catalysed by glutaminase: LY180_02765; carbamoyl-phosphate synthase large subunit: carB; carbamoyl-phosphate synthase small subunit: LY180_00165.
L-Proline <=> (S)-1-Pyrroline-5-carboxylate. L-Proline + NAD+ <=> (S)-1-Pyrroline-5-carboxylate + NADH + H+ (R01248, EC 1.5.1.2). Catalysed by pyrroline-5-carboxylate reductase: LY180_02255.
L-Proline <=> (S)-1-Pyrroline-5-carboxylate. L-Proline + NADP+ <=> (S)-1-Pyrroline-5-carboxylate + NADPH + H+ (R01251, EC 1.5.1.2). Catalysed by pyrroline-5-carboxylate reductase: LY180_02255.
L-Proline <=> (S)-1-Pyrroline-5-carboxylate. L-Proline + Quinone <=> (S)-1-Pyrroline-5-carboxylate + Hydroquinone (R01253, EC 1.5.5.2). Catalysed by RHH-type transcriptional regulator, proline utilization regulon repressor / proline dehydrogenase / delta 1-pyrroline-5-carboxylate dehydrogenase: putA (LY180_05310).
ATP + Glycerol <=> ADP + sn-Glycerol 3-phosphate (R00847, EC 2.7.1.30). Catalysed by glycerol kinase: glpK (LY180_20590).
Links Glycerol and Glycerone. Glycerol + NAD+ <=> Glycerone + NADH + H+ (R01034, EC 1.1.1.6). Catalysed by glycerol dehydrogenase: gldA (LY180_20710).
Phosphatidate <=> CDP-diacylglycerol. CDP-diacylglycerol + H2O <=> CMP + Phosphatidate (R01797, EC 3.6.1.26). Catalysed by CDP-diacylglycerol pyrophosphatase: LY180_20550.
CDP-diacylglycerol <=> Phosphatidylserine. CDP-diacylglycerol + L-Serine <=> CMP + Phosphatidylserine (R01800, EC 2.7.8.8). Catalysed by CDP-diacylglycerol---serine O-phosphatidyltransferase: pssA (LY180_13260).
Phosphatidylserine <=> Phosphatidylethanolamine. Phosphatidylserine <=> Phosphatidylethanolamine + CO2 (R02055, EC 4.1.1.65). Catalysed by phosphatidylserine decarboxylase: psd (LY180_21860).
Phosphatidate <=> CDP-diacylglycerol. CTP + Phosphatidate <=> Diphosphate + CDP-diacylglycerol (R01799, EC 2.7.7.41). Catalysed by phosphatidate cytidylyltransferase: cdsA (LY180_00845), LY180_07340.
Phosphatidate <=> 1-Acyl-sn-glycerol 3-phosphate. Phosphatidate + CoA <=> 1-Acyl-sn-glycerol 3-phosphate + Acyl-CoA (R02241, EC 2.3.1.51). Catalysed by 1-acyl-sn-glycerol-3-phosphate acyltransferase: LY180_15605.
1,2-Diacyl-sn-glycerol <=> Phosphatidate. ATP + 1,2-Diacyl-sn-glycerol <=> ADP + Phosphatidate (R02240, EC 2.7.1.107). Catalysed by diacylglycerol kinase (ATP): LY180_21235.
ADP <=> ATP. ATP + NDP <=> ADP + Nucleoside triphosphate (R00331, EC 2.7.4.6). Catalysed by nucleoside-diphosphate kinase: LY180_12910.
L-Glutamate 5-semialdehyde <=> L-Glutamyl 5-phosphate. L-Glutamate 5-semialdehyde + Orthophosphate + NADP+ <=> L-Glutamyl 5-phosphate + NADPH + H+ (R03313, EC 1.2.1.41). Catalysed by glutamate-5-semialdehyde dehydrogenase: LY180_01780.
